Streptomycin biosynthesis - Dehalococcoides mccartyi CG5
KEGG pathway dmz00521
Organism: Dehalococcoides mccartyi CG5 (Prokaryotes > Bacteria > Chloroflexota > Dehalococcoides)
Derived from the reference map by orthology, which does not show that the pathway is active here.
Class: Metabolism > Biosynthesis of other secondary metabolites

[Reactions]
D-Glucose 1-phosphate => dTDP-glucose. dTTP + D-Glucose 1-phosphate <=> Diphosphate + dTDP-glucose (R02328, EC 2.7.7.24). Catalysed by glucose-1-phosphate thymidylyltransferase: X794_02065; UDP-N-acetylglucosamine diphosphorylase / glucose-1-phosphate thymidylyltransferase / UDP-N-acetylgalactosamine diphosphorylase / glucosamine-1-phosphate N-acetyltransferase / galactosamine-1-phosphate N-acetyltransferase: X794_02060.
D-Glucose 6-phosphate <=> 1D-myo-Inositol 3-phosphate (R07324, EC 5.5.1.4). Catalysed by myo-inositol-1-phosphate synthase: X794_04255.
D-Glucose => D-Glucose 6-phosphate. ATP + D-Glucose <=> ADP + D-Glucose 6-phosphate (R00299, EC 2.7.1.2). Catalysed by glucokinase: X794_00245.
